AGORA2 Achromobacter xylosoxidans NBRC 15126: Fatty acid synthesis (part 2 of 2)
Organism: Achromobacter xylosoxidans NBRC 15126
169 reactions and 88 genes.

- cis-dodec-5-enoyl-[acyl-carrier protein] (n-C12:1) + H+ + Malonyl-[acyl-carrier protein] -> 3-oxo-cis-myristol-7-eoyl-[acyl-carrier protein] + acyl carrier protein + CO2 in the cytosol. 3-oxoacyl-[acyl-carrier-protein] synthase (n-C14:1) (EC 2.3.1.41), no gene assigned.
- 2-Methylprop-2-enoyl-CoA + H2O -> (S)-3-Hydroxyisobutyryl-CoA in the cytosol. 3-hydroxyacyl-CoA dehydratase (3-hydroxyisobutyryl-CoA) (EC 4.2.1.17), encoded by g.208127.CDS.1669 or g.208127.CDS.4807 or g.208127.CDS.4368 or g.208127.CDS.4684 or g.208127.CDS.4153 or g.208127.CDS.2562 or g.208127.CDS.552 or g.208127.CDS.4767 or g.208127.CDS.423 or g.208127.CDS.4828 or g.208127.CDS.725 or g.208127.CDS.4618 or g.208127.CDS.3751 or g.208127.CDS.3546 or g.208127.CDS.4872 or g.208127.CDS.384 or g.208127.CDS.2457 or g.208127.CDS.4495 or g.208127.CDS.4476 or g.208127.CDS.3993 or g.208127.CDS.81 or g.208127.CDS.97 or g.208127.CDS.4779 or g.208127.CDS.4178.
- 2-methylcrotonoyl-CoA(4-) + H2O <-> (2S,3S)-3-hydroxy-2-methylbutanoyl-CoA(4-) in the cytosol. 2-Methylprop-2-enoyl-CoA (2-Methylbut-2-enoyl-CoA) (EC 4.2.1.17), encoded by g.208127.CDS.4779 or g.208127.CDS.4178 or g.208127.CDS.384 or g.208127.CDS.4495 or g.208127.CDS.2457 or g.208127.CDS.4476 or g.208127.CDS.81 or g.208127.CDS.3993 or g.208127.CDS.97 or g.208127.CDS.3546 or g.208127.CDS.3751 or g.208127.CDS.4872 or g.208127.CDS.725 or g.208127.CDS.4618 or g.208127.CDS.423 or g.208127.CDS.4828 or g.208127.CDS.4684 or g.208127.CDS.4767 or g.208127.CDS.2562 or g.208127.CDS.4153 or g.208127.CDS.552 or g.208127.CDS.4368 or g.208127.CDS.1669 or g.208127.CDS.4807.
- (2S,3S)-3-hydroxy-2-methylbutanoyl-CoA(4-) + NAD+ <-> 2-methylacetoacetyl-CoA(4-) + H+ + NADH in the cytosol. 3-hydroxyacyl-CoA dehydrogenase (2-Methylacetoacetyl-CoA) (EC 1.1.1.35), encoded by ((g.208127.CDS.4618 or g.208127.CDS.2978 or g.208127.CDS.3751 or g.208127.CDS.383 or g.208127.CDS.4872 or g.208127.CDS.4476 or g.208127.CDS.3993 or g.208127.CDS.2059 or g.208127.CDS.4781) and unknown gene) or (g.208127.CDS.4618 or g.208127.CDS.3751 or g.208127.CDS.2978 or g.208127.CDS.383 or g.208127.CDS.4872 or g.208127.CDS.4476 or g.208127.CDS.4781 or g.208127.CDS.3993 or g.208127.CDS.2059).
- ATP + CoA + tetradecanoate (n-C14:0) <-> AMP + Diphosphate + Tetradecanoyl-CoA (n-C14:0CoA) in the cytosol. fatty-acid--CoA ligase (tetradecanoate), encoded by g.208127.CDS.60 or g.208127.CDS.2173 or g.208127.CDS.1137 or g.208127.CDS.5880 or g.208127.CDS.4595 or g.208127.CDS.3992 or g.208127.CDS.4824 or g.208127.CDS.3274 or g.208127.CDS.4613 or g.208127.CDS.4810 or g.208127.CDS.5293 or g.208127.CDS.709 or g.208127.CDS.1537 or g.208127.CDS.3720 or g.208127.CDS.5350 or g.208127.CDS.2081 or g.208127.CDS.866 or g.208127.CDS.4536 or g.208127.CDS.3460.
- ATP + CoA + Hexadecanoate (n-C16:0) -> AMP + Palmitoyl-CoA (n-C16:0CoA) + Diphosphate in the cytosol. C160 Fatty Acid Activation (EC 6.2.1.3), encoded by g.208127.CDS.5350 or g.208127.CDS.2081 or g.208127.CDS.866 or g.208127.CDS.4536 or g.208127.CDS.3460 or g.208127.CDS.3720 or g.208127.CDS.709 or g.208127.CDS.1537 or g.208127.CDS.5293 or g.208127.CDS.3274 or g.208127.CDS.4810 or g.208127.CDS.4613 or g.208127.CDS.4824 or g.208127.CDS.3992 or g.208127.CDS.5880 or g.208127.CDS.4595 or g.208127.CDS.60 or g.208127.CDS.2173 or g.208127.CDS.1137.
- ATP + CoA + Hexadecenoate (n-C16:1) <-> AMP + Hexadecenoyl-CoA (n-C16:1CoA) + Diphosphate in the cytosol. Fatty-Acid- Coenzyme A Ligase (Hexadecenoate), encoded by g.208127.CDS.5293 or g.208127.CDS.709 or g.208127.CDS.1537 or g.208127.CDS.3274 or g.208127.CDS.4810 or g.208127.CDS.4613 or g.208127.CDS.866 or g.208127.CDS.5350 or g.208127.CDS.2081 or g.208127.CDS.3460 or g.208127.CDS.4536 or g.208127.CDS.3720 or g.208127.CDS.2173 or g.208127.CDS.60 or g.208127.CDS.1137 or g.208127.CDS.4824 or g.208127.CDS.5880 or g.208127.CDS.4595 or g.208127.CDS.3992.
- ATP + CoA + octadecanoate (n-C18:0) -> AMP + Diphosphate + Stearoyl-CoA (n-C18:0CoA) in the cytosol. C180 Fatty Acid Activation (EC 6.2.1.3), encoded by g.208127.CDS.4824 or g.208127.CDS.4595 or g.208127.CDS.3992 or g.208127.CDS.5880 or g.208127.CDS.1137 or g.208127.CDS.60 or g.208127.CDS.2173 or g.208127.CDS.4536 or g.208127.CDS.3460 or g.208127.CDS.5350 or g.208127.CDS.2081 or g.208127.CDS.866 or g.208127.CDS.3720 or g.208127.CDS.709 or g.208127.CDS.1537 or g.208127.CDS.5293 or g.208127.CDS.4810 or g.208127.CDS.4613 or g.208127.CDS.3274.
- ATP + CoA + octadecenoate (n-C18:1) -> AMP + Octadecenoyl-CoA (n-C18:1CoA) + Diphosphate in the cytosol. C181 Fatty Acid Activation (EC 6.2.1.3), encoded by g.208127.CDS.4536 or g.208127.CDS.3460 or g.208127.CDS.5350 or g.208127.CDS.2081 or g.208127.CDS.866 or g.208127.CDS.3720 or g.208127.CDS.709 or g.208127.CDS.1537 or g.208127.CDS.5293 or g.208127.CDS.4613 or g.208127.CDS.4810 or g.208127.CDS.3274 or g.208127.CDS.4824 or g.208127.CDS.4595 or g.208127.CDS.3992 or g.208127.CDS.5880 or g.208127.CDS.1137 or g.208127.CDS.60 or g.208127.CDS.2173.
- ATP + CoA + Fatty acid (Anteiso-C15:0) <-> fa4coa,Anteiso-C15:0 CoA Anteisopentadecanoyl-CoA + AMP + Diphosphate in the cytosol. fatty-acid--CoA ligase (ANTEISO15) (EC 6.2.1.3), encoded by g.208127.CDS.5350 or g.208127.CDS.2081 or g.208127.CDS.866 or g.208127.CDS.4536 or g.208127.CDS.3460 or g.208127.CDS.3720 or g.208127.CDS.5293 or g.208127.CDS.709 or g.208127.CDS.1537 or g.208127.CDS.3274 or g.208127.CDS.4613 or g.208127.CDS.4810 or g.208127.CDS.4824 or g.208127.CDS.4595 or g.208127.CDS.5880 or g.208127.CDS.3992 or g.208127.CDS.60 or g.208127.CDS.2173 or g.208127.CDS.1137.
- ATP + CoA + Fatty acid (Anteiso-C17:0) <-> fa12coa,Anteiso-C17:0 CoA Anteisoheptadecanoyl-CoA + AMP + Diphosphate in the cytosol. fatty-acid--CoA ligase (ANTEISO17) (EC 6.2.1.3), encoded by g.208127.CDS.4613 or g.208127.CDS.4810 or g.208127.CDS.3274 or g.208127.CDS.5293 or g.208127.CDS.709 or g.208127.CDS.1537 or g.208127.CDS.3720 or g.208127.CDS.4536 or g.208127.CDS.3460 or g.208127.CDS.5350 or g.208127.CDS.2081 or g.208127.CDS.866 or g.208127.CDS.1137 or g.208127.CDS.60 or g.208127.CDS.2173 or g.208127.CDS.3992 or g.208127.CDS.4595 or g.208127.CDS.5880 or g.208127.CDS.4824.
- ATP + CoA + Fatty acid (Iso-C14:0) <-> AMP + fa1coa,Iso-C14:0 CoA Isotetradecanoyl-CoA + Diphosphate in the cytosol. fatty-acid--CoA ligase (ISO14) (EC 6.2.1.3), encoded by g.208127.CDS.3274 or g.208127.CDS.4810 or g.208127.CDS.4613 or g.208127.CDS.709 or g.208127.CDS.1537 or g.208127.CDS.5293 or g.208127.CDS.3720 or g.208127.CDS.866 or g.208127.CDS.5350 or g.208127.CDS.2081 or g.208127.CDS.3460 or g.208127.CDS.4536 or g.208127.CDS.2173 or g.208127.CDS.60 or g.208127.CDS.1137 or g.208127.CDS.5880 or g.208127.CDS.3992 or g.208127.CDS.4595 or g.208127.CDS.4824.
- ATP + CoA + Fatty acid (Iso-C15:0) <-> AMP + fa3coa,Iso-C15:0 CoA Isopentadecanoyl-CoA + Diphosphate in the cytosol. fatty-acid--CoA ligase (ISO15) (EC 6.2.1.3), encoded by g.208127.CDS.4824 or g.208127.CDS.5880 or g.208127.CDS.3992 or g.208127.CDS.4595 or g.208127.CDS.2173 or g.208127.CDS.60 or g.208127.CDS.1137 or g.208127.CDS.866 or g.208127.CDS.5350 or g.208127.CDS.2081 or g.208127.CDS.3460 or g.208127.CDS.4536 or g.208127.CDS.3720 or g.208127.CDS.1537 or g.208127.CDS.709 or g.208127.CDS.5293 or g.208127.CDS.3274 or g.208127.CDS.4810 or g.208127.CDS.4613.
- ATP + CoA + Fatty acid (iso-C16:0) <-> AMP + fa6coa,Iso-C16:0 CoA Isohexadecanoyl-CoA + Diphosphate in the cytosol. fatty-acid--CoA ligase (ISO16) (EC 6.2.1.3), encoded by g.208127.CDS.3720 or g.208127.CDS.4536 or g.208127.CDS.3460 or g.208127.CDS.2081 or g.208127.CDS.5350 or g.208127.CDS.866 or g.208127.CDS.4613 or g.208127.CDS.4810 or g.208127.CDS.3274 or g.208127.CDS.709 or g.208127.CDS.1537 or g.208127.CDS.5293 or g.208127.CDS.5880 or g.208127.CDS.4595 or g.208127.CDS.3992 or g.208127.CDS.4824 or g.208127.CDS.1137 or g.208127.CDS.60 or g.208127.CDS.2173.
- ATP + CoA + Fatty acid (Iso-C17:0) <-> AMP + fa11coa, Iso-C17:0 CoA Isoheptadecanoyl-CoA + Diphosphate in the cytosol. fatty-acid--CoA ligase (ISO17) (EC 6.2.1.3), encoded by g.208127.CDS.4595 or g.208127.CDS.3992 or g.208127.CDS.5880 or g.208127.CDS.4824 or g.208127.CDS.60 or g.208127.CDS.2173 or g.208127.CDS.1137 or g.208127.CDS.3720 or g.208127.CDS.2081 or g.208127.CDS.5350 or g.208127.CDS.866 or g.208127.CDS.4536 or g.208127.CDS.3460 or g.208127.CDS.3274 or g.208127.CDS.4810 or g.208127.CDS.4613 or g.208127.CDS.1537 or g.208127.CDS.709 or g.208127.CDS.5293.
- ATP + CoA + Isovalerate, 3-Methylbutanoate -> AMP + Isovaleryl-CoA + Diphosphate in the cytosol. fatty-acid-CoA ligase (isovalerate) (EC 6.2.1.3), no gene assigned.
- Acetoacetyl-CoA + H+ + NADH <-> (S)-3-hydroxybutanoyl-CoA(4-) + NAD+ in the cytosol. 3-hydroxyacyl-CoA dehydrogenase (acetoacetyl-CoA) (EC 1.1.1.35), encoded by ((g.208127.CDS.4618 or g.208127.CDS.383 or g.208127.CDS.4872 or g.208127.CDS.3751 or g.208127.CDS.2978 or g.208127.CDS.3993 or g.208127.CDS.4781 or g.208127.CDS.2059 or g.208127.CDS.4476) and unknown gene) or (g.208127.CDS.4872 or g.208127.CDS.383 or g.208127.CDS.2978 or g.208127.CDS.3751 or g.208127.CDS.4618 or g.208127.CDS.4781 or g.208127.CDS.2059 or g.208127.CDS.3993 or g.208127.CDS.4476).
- (S)-3-hydroxybutanoyl-CoA(4-) <-> crotonoyl-CoA(4-) + H2O in the cytosol. 3-hydroxyacyl-CoA dehydratase (3-hydroxybutanoyl-CoA) (EC 4.2.1.17), encoded by g.208127.CDS.423 or g.208127.CDS.4828 or g.208127.CDS.4684 or g.208127.CDS.4153 or g.208127.CDS.2562 or g.208127.CDS.552 or g.208127.CDS.4767 or g.208127.CDS.4368 or g.208127.CDS.4807 or g.208127.CDS.1669 or g.208127.CDS.4779 or g.208127.CDS.4178 or g.208127.CDS.384 or g.208127.CDS.4476 or g.208127.CDS.2457 or g.208127.CDS.4495 or g.208127.CDS.81 or g.208127.CDS.3993 or g.208127.CDS.97 or g.208127.CDS.3751 or g.208127.CDS.3546 or g.208127.CDS.4872 or g.208127.CDS.725 or g.208127.CDS.4618.
- 3-Oxohexanoyl-CoA + H+ + NADH <-> (S)-3-Hydroxyhexanoyl-CoA + NAD+ in the cytosol. 3-hydroxyacyl-CoA dehydrogenase (3-oxohexanoyl-CoA) (EC 1.1.1.35), encoded by ((g.208127.CDS.4476 or g.208127.CDS.2059 or g.208127.CDS.4781 or g.208127.CDS.3993 or g.208127.CDS.4618 or g.208127.CDS.3751 or g.208127.CDS.2978 or g.208127.CDS.383 or g.208127.CDS.4872) and unknown gene) or (g.208127.CDS.4476 or g.208127.CDS.4781 or g.208127.CDS.2059 or g.208127.CDS.3993 or g.208127.CDS.4618 or g.208127.CDS.2978 or g.208127.CDS.3751 or g.208127.CDS.383 or g.208127.CDS.4872).
- 3-Oxooctanoyl-CoA + H+ + NADH <-> (S)-3-Hydroxyoctanoyl-CoA + NAD+ in the cytosol. 3-hydroxyacyl-CoA dehydrogenase (3-oxooctanoyl-CoA) (EC 1.1.1.35), encoded by ((g.208127.CDS.4618 or g.208127.CDS.3751 or g.208127.CDS.2978 or g.208127.CDS.4872 or g.208127.CDS.383 or g.208127.CDS.4476 or g.208127.CDS.3993 or g.208127.CDS.2059 or g.208127.CDS.4781) and unknown gene) or (g.208127.CDS.3751 or g.208127.CDS.2978 or g.208127.CDS.383 or g.208127.CDS.4872 or g.208127.CDS.4618 or g.208127.CDS.4476 or g.208127.CDS.4781 or g.208127.CDS.3993 or g.208127.CDS.2059).
- (S)-3-Hydroxyoctanoyl-CoA <-> H2O + trans-Oct-2-enoyl-CoA in the cytosol. 3-hydroxyacyl-CoA dehydratase (3-hydroxyoctanoyl-CoA) (EC 4.2.1.17), encoded by g.208127.CDS.4779 or g.208127.CDS.4178 or g.208127.CDS.4476 or g.208127.CDS.2457 or g.208127.CDS.4495 or g.208127.CDS.384 or g.208127.CDS.97 or g.208127.CDS.3993 or g.208127.CDS.81 or g.208127.CDS.3546 or g.208127.CDS.3751 or g.208127.CDS.4872 or g.208127.CDS.725 or g.208127.CDS.4618 or g.208127.CDS.4828 or g.208127.CDS.423 or g.208127.CDS.4684 or g.208127.CDS.552 or g.208127.CDS.2562 or g.208127.CDS.4767 or g.208127.CDS.4153 or g.208127.CDS.4368 or g.208127.CDS.4807 or g.208127.CDS.1669.
- H+ + NADH + trans-Oct-2-enoyl-CoA -> NAD+ + Octanoyl-CoA (n-C8:0CoA) in the cytosol. acyl-CoA dehydrogenase (octanoyl-CoA), reversed (EC 1.3.8.7, 1.3.8.8), encoded by g.208127.CDS.4066 or g.208127.CDS.3663 or g.208127.CDS.5311.
- 3-Oxodecanoyl-CoA + H+ + NADH <-> (S)-3-Hydroxydecanoyl-CoA + NAD+ in the cytosol. 3-hydroxyacyl-CoA dehydrogenase (3-oxodecanoyl-CoA) (EC 1.1.1.35), encoded by (unknown gene and (g.208127.CDS.4781 or g.208127.CDS.3993 or g.208127.CDS.2059 or g.208127.CDS.4476 or g.208127.CDS.4618 or g.208127.CDS.383 or g.208127.CDS.4872 or g.208127.CDS.3751 or g.208127.CDS.2978)) or (g.208127.CDS.4618 or g.208127.CDS.2978 or g.208127.CDS.3751 or g.208127.CDS.383 or g.208127.CDS.4872 or g.208127.CDS.4476 or g.208127.CDS.4781 or g.208127.CDS.3993 or g.208127.CDS.2059).
- (S)-3-Hydroxydecanoyl-CoA <-> trans-Dec-2-enoyl-CoA + H2O in the cytosol. 3-hydroxyacyl-CoA dehydratase (3-hydroxydecanoyl-CoA) (EC 4.2.1.17), encoded by g.208127.CDS.4684 or g.208127.CDS.2562 or g.208127.CDS.4767 or g.208127.CDS.4153 or g.208127.CDS.552 or g.208127.CDS.4828 or g.208127.CDS.423 or g.208127.CDS.1669 or g.208127.CDS.4807 or g.208127.CDS.4368 or g.208127.CDS.4495 or g.208127.CDS.2457 or g.208127.CDS.4476 or g.208127.CDS.384 or g.208127.CDS.97 or g.208127.CDS.3993 or g.208127.CDS.81 or g.208127.CDS.4779 or g.208127.CDS.4178 or g.208127.CDS.725 or g.208127.CDS.4618 or g.208127.CDS.3751 or g.208127.CDS.3546 or g.208127.CDS.4872.
- trans-Dec-2-enoyl-CoA + H+ + NADH -> Decanoyl-CoA (n-C10:0CoA) + NAD+ in the cytosol. acyl-CoA dehydrogenase (decanoyl-CoA), reversed (EC 1.3.8.7, 1.3.8.8), encoded by g.208127.CDS.5311 or g.208127.CDS.3663 or g.208127.CDS.4066.
- 3-Oxododecanoyl-CoA + H+ + NADH <-> (S)-3-Hydroxydodecanoyl-CoA + NAD+ in the cytosol. 3-hydroxyacyl-CoA dehydrogenase (3-oxododecanoyl-CoA) (EC 1.1.1.35), encoded by (unknown gene and (g.208127.CDS.2978 or g.208127.CDS.3751 or g.208127.CDS.4872 or g.208127.CDS.383 or g.208127.CDS.4618 or g.208127.CDS.4476 or g.208127.CDS.3993 or g.208127.CDS.2059 or g.208127.CDS.4781)) or (g.208127.CDS.4476 or g.208127.CDS.2059 or g.208127.CDS.3993 or g.208127.CDS.4781 or g.208127.CDS.2978 or g.208127.CDS.3751 or g.208127.CDS.383 or g.208127.CDS.4872 or g.208127.CDS.4618).
- (S)-3-Hydroxydodecanoyl-CoA <-> trans-Dodec-2-enoyl-CoA + H2O in the cytosol. 3-hydroxyacyl-CoA dehydratase (3-hydroxydodecanoyl-CoA) (EC 4.2.1.17), encoded by g.208127.CDS.4684 or g.208127.CDS.2562 or g.208127.CDS.4153 or g.208127.CDS.552 or g.208127.CDS.4767 or g.208127.CDS.423 or g.208127.CDS.4828 or g.208127.CDS.1669 or g.208127.CDS.4807 or g.208127.CDS.4368 or g.208127.CDS.384 or g.208127.CDS.2457 or g.208127.CDS.4495 or g.208127.CDS.4476 or g.208127.CDS.81 or g.208127.CDS.3993 or g.208127.CDS.97 or g.208127.CDS.4779 or g.208127.CDS.4178 or g.208127.CDS.725 or g.208127.CDS.4618 or g.208127.CDS.3546 or g.208127.CDS.3751 or g.208127.CDS.4872.
- trans-Dodec-2-enoyl-CoA + H+ + NADH -> Dodecanoyl-CoA (n-C12:0CoA) + NAD+ in the cytosol. acyl-CoA dehydrogenase (dodecanoyl-CoA), reversed (EC 1.3.8.7, 1.3.8.8), encoded by g.208127.CDS.5311 or g.208127.CDS.3663 or g.208127.CDS.4066.
- 3-Oxotetradecanoyl-CoA + H+ + NADH <-> (S)-3-Hydroxytetradecanoyl-CoA + NAD+ in the cytosol. 3-hydroxyacyl-CoA dehydrogenase (3-oxotetradecanoyl-CoA) (EC 1.1.1.35), encoded by ((g.208127.CDS.4618 or g.208127.CDS.383 or g.208127.CDS.4872 or g.208127.CDS.2978 or g.208127.CDS.3751 or g.208127.CDS.4781 or g.208127.CDS.3993 or g.208127.CDS.2059 or g.208127.CDS.4476) and unknown gene) or (g.208127.CDS.4476 or g.208127.CDS.2059 or g.208127.CDS.3993 or g.208127.CDS.4781 or g.208127.CDS.3751 or g.208127.CDS.2978 or g.208127.CDS.4872 or g.208127.CDS.383 or g.208127.CDS.4618).
- (S)-3-Hydroxytetradecanoyl-CoA <-> H2O + trans-Tetradec-2-enoyl-CoA in the cytosol. 3-hydroxyacyl-CoA dehydratase (3-hydroxytetradecanoyl-CoA) (EC 4.2.1.17), encoded by g.208127.CDS.4368 or g.208127.CDS.1669 or g.208127.CDS.4807 or g.208127.CDS.423 or g.208127.CDS.4828 or g.208127.CDS.4684 or g.208127.CDS.2562 or g.208127.CDS.4767 or g.208127.CDS.4153 or g.208127.CDS.552 or g.208127.CDS.3751 or g.208127.CDS.3546 or g.208127.CDS.4872 or g.208127.CDS.725 or g.208127.CDS.4618 or g.208127.CDS.4779 or g.208127.CDS.4178 or g.208127.CDS.384 or g.208127.CDS.4495 or g.208127.CDS.2457 or g.208127.CDS.4476 or g.208127.CDS.81 or g.208127.CDS.3993 or g.208127.CDS.97.
- H+ + NADH + trans-Tetradec-2-enoyl-CoA -> NAD+ + Tetradecanoyl-CoA (n-C14:0CoA) in the cytosol. acyl-CoA dehydrogenase (tetradecanoyl-CoA), reversed (EC 1.3.8.7, 1.3.8.8), encoded by g.208127.CDS.4066 or g.208127.CDS.3663 or g.208127.CDS.5311.
- 3-oxopalmitoyl-CoA(4-) + H+ + NADH <-> (S)-3-Hydroxyhexadecanoyl-CoA + NAD+ in the cytosol. 3-hydroxyacyl-CoA dehydrogenase (3-oxohexadecanoyl-CoA) (EC 1.1.1.35), encoded by (unknown gene and (g.208127.CDS.2059 or g.208127.CDS.4781 or g.208127.CDS.3993 or g.208127.CDS.4476 or g.208127.CDS.383 or g.208127.CDS.4872 or g.208127.CDS.3751 or g.208127.CDS.2978 or g.208127.CDS.4618)) or (g.208127.CDS.2059 or g.208127.CDS.3993 or g.208127.CDS.4781 or g.208127.CDS.4476 or g.208127.CDS.4872 or g.208127.CDS.383 or g.208127.CDS.3751 or g.208127.CDS.2978 or g.208127.CDS.4618).
- (S)-3-Hydroxyhexadecanoyl-CoA <-> H2O + trans-Hexadec-2-enoyl-CoA in the cytosol. 3-hydroxyacyl-CoA dehydratase (3-hydroxyhexadecanoyl-CoA) (EC 4.2.1.17), encoded by g.208127.CDS.423 or g.208127.CDS.4828 or g.208127.CDS.4684 or g.208127.CDS.2562 or g.208127.CDS.4767 or g.208127.CDS.4153 or g.208127.CDS.552 or g.208127.CDS.4368 or g.208127.CDS.1669 or g.208127.CDS.4807 or g.208127.CDS.4779 or g.208127.CDS.4178 or g.208127.CDS.384 or g.208127.CDS.4476 or g.208127.CDS.2457 or g.208127.CDS.4495 or g.208127.CDS.3993 or g.208127.CDS.81 or g.208127.CDS.97 or g.208127.CDS.3751 or g.208127.CDS.3546 or g.208127.CDS.4872 or g.208127.CDS.725 or g.208127.CDS.4618.
- H+ + trans-Hexadec-2-enoyl-CoA + NADH -> NAD+ + Palmitoyl-CoA (n-C16:0CoA) in the cytosol. acyl-CoA dehydrogenase (hexadecanoyl-CoA), irreversible (EC 1.3.8.7, 1.3.8.8), encoded by g.208127.CDS.4066 or g.208127.CDS.3663 or g.208127.CDS.5311.
- (3S)-3-Hydroxyadipyl-CoA + NAD+ -> H+ + NADH + 3-Oxoadipyl-CoA in the cytosol. 3-hydroxyadipyl-CoA dehydrogenase (NADH) (EC 1.1.1.35), encoded by ((g.208127.CDS.4476 or g.208127.CDS.4781 or g.208127.CDS.3993 or g.208127.CDS.2059 or g.208127.CDS.4618 or g.208127.CDS.2978 or g.208127.CDS.3751 or g.208127.CDS.4872 or g.208127.CDS.383) and unknown gene) or (g.208127.CDS.4618 or g.208127.CDS.2978 or g.208127.CDS.3751 or g.208127.CDS.4872 or g.208127.CDS.383 or g.208127.CDS.4476 or g.208127.CDS.2059 or g.208127.CDS.3993 or g.208127.CDS.4781).
- Acetyl-ACP + H+ + Malonyl-[acyl-carrier protein] -> acyl carrier protein + Acetoacetyl-ACP + CO2 in the cytosol. beta-ketoacyl-ACP synthase (EC 2.3.1.41), encoded by g.208127.CDS.1027 and g.208127.CDS.1468.
- Acetoacetyl-ACP + H+ + NADPH <-> (3R)-3-Hydroxyacyl-[acyl-carrier protein] + NADP+ in the cytosol. 3-oxoacyl-[acyl-carrier-protein] reductase (n-C4:0) (EC 1.1.1.100), encoded by g.208127.CDS.5198 or g.208127.CDS.5806 or g.208127.CDS.5456 or g.208127.CDS.377 or g.208127.CDS.2927 or g.208127.CDS.4999 or g.208127.CDS.4038 or g.208127.CDS.4948 or g.208127.CDS.5255 or g.208127.CDS.4113 or g.208127.CDS.4033 or g.208127.CDS.4485 or g.208127.CDS.5315 or g.208127.CDS.1092 or g.208127.CDS.4144 or g.208127.CDS.3026 or g.208127.CDS.1968 or g.208127.CDS.1501 or g.208127.CDS.5833 or g.208127.CDS.1771 or g.208127.CDS.2528 or g.208127.CDS.763 or g.208127.CDS.3345 or g.208127.CDS.1268 or g.208127.CDS.3129 or g.208127.CDS.3728 or g.208127.CDS.1132 or g.208127.CDS.3599 or g.208127.CDS.5619 or g.208127.CDS.1721 or g.208127.CDS.5843.
- (3R)-3-Hydroxyacyl-[acyl-carrier protein] -> But-2-enoyl-[acyl-carrier protein] + H2O in the cytosol. 3-hydroxyacyl-[acyl-carrier-protein] dehydratase (n-C4:0) (EC 4.2.1.59), encoded by g.208127.CDS.2518.
- But-2-enoyl-[acyl-carrier protein] + H+ + NADH -> Butyryl-ACP (n-C4:0ACP) + NAD+ in the cytosol. enoyl-[acyl-carrier-protein] reductase (NADH) (n-C4:0) (EC 1.3.1.9), encoded by g.208127.CDS.5371 or g.208127.CDS.186.
- Butyryl-ACP (n-C4:0ACP) + H+ + Malonyl-[acyl-carrier protein] -> 3-Oxohexanoyl-[acyl-carrier protein] + acyl carrier protein + CO2 in the cytosol. 3-oxoacyl-[acyl-carrier-protein] synthase (n-C6:0) (EC 2.3.1.41), encoded by g.208127.CDS.1027 and g.208127.CDS.1468.
- 3-Oxohexanoyl-[acyl-carrier protein] + H+ + NADPH <-> (R)-3-Hydroxyhexanoyl-[acyl-carrier protein] + NADP+ in the cytosol. 3-oxoacyl-[acyl-carrier-protein] reductase (n-C6:0) (EC 1.1.1.100), encoded by g.208127.CDS.1501 or g.208127.CDS.4144 or g.208127.CDS.3026 or g.208127.CDS.1968 or g.208127.CDS.4033 or g.208127.CDS.4485 or g.208127.CDS.5315 or g.208127.CDS.1092 or g.208127.CDS.4948 or g.208127.CDS.4038 or g.208127.CDS.5255 or g.208127.CDS.4113 or g.208127.CDS.5456 or g.208127.CDS.377 or g.208127.CDS.4999 or g.208127.CDS.2927 or g.208127.CDS.5806 or g.208127.CDS.5198 or g.208127.CDS.1721 or g.208127.CDS.5843 or g.208127.CDS.5619 or g.208127.CDS.3599 or g.208127.CDS.3728 or g.208127.CDS.1132 or g.208127.CDS.3129 or g.208127.CDS.1268 or g.208127.CDS.763 or g.208127.CDS.3345 or g.208127.CDS.1771 or g.208127.CDS.5833 or g.208127.CDS.2528.
- (R)-3-Hydroxyhexanoyl-[acyl-carrier protein] -> H2O + trans-Hex-2-enoyl-[acyl-carrier protein] in the cytosol. 3-hydroxyacyl-[acyl-carrier-protein] dehydratase (n-C6:0) (EC 4.2.1.59), encoded by g.208127.CDS.2518.
- H+ + NADH + trans-Hex-2-enoyl-[acyl-carrier protein] -> Hexanoyl-ACP (n-C6:0ACP) + NAD+ in the cytosol. enoyl-[acyl-carrier-protein] reductase (NADH) (n-C6:0) (EC 1.3.1.9), encoded by g.208127.CDS.186 or g.208127.CDS.5371.
- H+ + Hexanoyl-ACP (n-C6:0ACP) + Malonyl-[acyl-carrier protein] -> 3-Oxooctanoyl-[acyl-carrier protein] + acyl carrier protein + CO2 in the cytosol. 3-oxoacyl-[acyl-carrier-protein] synthase (n-C8:0) (EC 2.3.1.41), encoded by g.208127.CDS.1468 and g.208127.CDS.1027.
- 3-Oxooctanoyl-[acyl-carrier protein] + H+ + NADPH <-> (R)-3-Hydroxyoctanoyl-[acyl-carrier protein] + NADP+ in the cytosol. 3-oxoacyl-[acyl-carrier-protein] reductase (n-C8:0) (EC 1.1.1.100), encoded by g.208127.CDS.4144 or g.208127.CDS.3026 or g.208127.CDS.1968 or g.208127.CDS.1501 or g.208127.CDS.4485 or g.208127.CDS.5315 or g.208127.CDS.4033 or g.208127.CDS.1092 or g.208127.CDS.5456 or g.208127.CDS.377 or g.208127.CDS.4999 or g.208127.CDS.2927 or g.208127.CDS.4038 or g.208127.CDS.4948 or g.208127.CDS.4113 or g.208127.CDS.5255 or g.208127.CDS.5198 or g.208127.CDS.5806 or g.208127.CDS.5619 or g.208127.CDS.1721 or g.208127.CDS.5843 or g.208127.CDS.1132 or g.208127.CDS.3728 or g.208127.CDS.3599 or g.208127.CDS.1268 or g.208127.CDS.3129 or g.208127.CDS.1771 or g.208127.CDS.5833 or g.208127.CDS.2528 or g.208127.CDS.763 or g.208127.CDS.3345.
- (R)-3-Hydroxyoctanoyl-[acyl-carrier protein] -> H2O + trans-Oct-2-enoyl-[acyl-carrier protein] in the cytosol. 3-hydroxyacyl-[acyl-carrier-protein] dehydratase (n-C8:0) (EC 4.2.1.59), encoded by g.208127.CDS.2518.
- H+ + NADH + trans-Oct-2-enoyl-[acyl-carrier protein] -> NAD+ + Octanoyl-ACP (n-C8:0ACP) in the cytosol. enoyl-[acyl-carrier-protein] reductase (NADH) (n-C8:0) (EC 1.3.1.9), encoded by g.208127.CDS.5371 or g.208127.CDS.186.
- H+ + Malonyl-[acyl-carrier protein] + Octanoyl-ACP (n-C8:0ACP) -> 3-Oxodecanoyl-[acyl-carrier protein] + acyl carrier protein + CO2 in the cytosol. 3-oxoacyl-[acyl-carrier-protein] synthase (n-C10:0) (EC 2.3.1.41), encoded by g.208127.CDS.1027 and g.208127.CDS.1468.
- 3-Oxodecanoyl-[acyl-carrier protein] + H+ + NADPH <-> (R)-3-Hydroxydecanoyl-[acyl-carrier protein] + NADP+ in the cytosol. 3-oxoacyl-[acyl-carrier-protein] reductase (n-C10:0) (EC 1.1.1.100), encoded by g.208127.CDS.4144 or g.208127.CDS.3026 or g.208127.CDS.1968 or g.208127.CDS.1501 or g.208127.CDS.4485 or g.208127.CDS.5315 or g.208127.CDS.4033 or g.208127.CDS.1092 or g.208127.CDS.5456 or g.208127.CDS.4999 or g.208127.CDS.377 or g.208127.CDS.2927 or g.208127.CDS.4948 or g.208127.CDS.4038 or g.208127.CDS.4113 or g.208127.CDS.5255 or g.208127.CDS.5198 or g.208127.CDS.5806 or g.208127.CDS.5619 or g.208127.CDS.1721 or g.208127.CDS.5843 or g.208127.CDS.3728 or g.208127.CDS.1132 or g.208127.CDS.3599 or g.208127.CDS.1268 or g.208127.CDS.3129 or g.208127.CDS.2528 or g.208127.CDS.1771 or g.208127.CDS.5833 or g.208127.CDS.763 or g.208127.CDS.3345.
- (R)-3-Hydroxydecanoyl-[acyl-carrier protein] -> H2O + trans-Dec-2-enoyl-[acyl-carrier protein] in the cytosol. 3-hydroxyacyl-[acyl-carrier-protein] dehydratase (n-C10:0) (EC 4.2.1.59), encoded by g.208127.CDS.2518.
- H+ + NADH + trans-Dec-2-enoyl-[acyl-carrier protein] -> Decanoyl-ACP (n-C10:0ACP) + NAD+ in the cytosol. enoyl-[acyl-carrier-protein] reductase (NADH) (n-C10:0) (EC 1.3.1.9), encoded by g.208127.CDS.186 or g.208127.CDS.5371.
- Decanoyl-ACP (n-C10:0ACP) + H+ + Malonyl-[acyl-carrier protein] -> 3-Oxododecanoyl-[acyl-carrier protein] + acyl carrier protein + CO2 in the cytosol. 3-oxoacyl-[acyl-carrier-protein] synthase (n-C12:0) (EC 2.3.1.41), encoded by g.208127.CDS.1027 and g.208127.CDS.1468.
- 3-Oxododecanoyl-[acyl-carrier protein] + H+ + NADPH <-> (R)-3-Hydroxydodecanoyl-[acyl-carrier protein] + NADP+ in the cytosol. 3-oxoacyl-[acyl-carrier-protein] reductase (n-C12:0) (EC 1.1.1.100), encoded by g.208127.CDS.2927 or g.208127.CDS.377 or g.208127.CDS.4999 or g.208127.CDS.5456 or g.208127.CDS.4113 or g.208127.CDS.5255 or g.208127.CDS.4038 or g.208127.CDS.4948 or g.208127.CDS.5198 or g.208127.CDS.5806 or g.208127.CDS.1968 or g.208127.CDS.3026 or g.208127.CDS.4144 or g.208127.CDS.1501 or g.208127.CDS.1092 or g.208127.CDS.4485 or g.208127.CDS.5315 or g.208127.CDS.4033 or g.208127.CDS.1268 or g.208127.CDS.3129 or g.208127.CDS.1771 or g.208127.CDS.2528 or g.208127.CDS.5833 or g.208127.CDS.3345 or g.208127.CDS.763 or g.208127.CDS.5619 or g.208127.CDS.5843 or g.208127.CDS.1721 or g.208127.CDS.1132 or g.208127.CDS.3728 or g.208127.CDS.3599.
- (R)-3-Hydroxydodecanoyl-[acyl-carrier protein] -> H2O + trans-Dodec-2-enoyl-[acyl-carrier protein] in the cytosol. 3-hydroxyacyl-[acyl-carrier-protein] dehydratase (n-C12:0) (EC 4.2.1.59), encoded by g.208127.CDS.2518.
- H+ + NADH + trans-Dodec-2-enoyl-[acyl-carrier protein] -> Dodecanoyl-ACP (n-C12:0ACP) + NAD+ in the cytosol. enoyl-[acyl-carrier-protein] reductase (NADH) (n-C12:0) (EC 1.3.1.9), encoded by g.208127.CDS.186 or g.208127.CDS.5371.
- Dodecanoyl-ACP (n-C12:0ACP) + H+ + Malonyl-[acyl-carrier protein] -> 3-Oxotetradecanoyl-[acyl-carrier protein] + acyl carrier protein + CO2 in the cytosol. 3-oxoacyl-[acyl-carrier-protein] synthase (n-C14:0) (EC 2.3.1.41), encoded by g.208127.CDS.1027 and g.208127.CDS.1468.
- 3-Oxotetradecanoyl-[acyl-carrier protein] + H+ + NADPH <-> (R)-3-Hydroxytetradecanoyl-[acyl-carrier protein] + NADP+ in the cytosol. 3-oxoacyl-[acyl-carrier-protein] reductase (n-C14:0) (EC 1.1.1.100), encoded by g.208127.CDS.3129 or g.208127.CDS.1268 or g.208127.CDS.763 or g.208127.CDS.3345 or g.208127.CDS.2528 or g.208127.CDS.1771 or g.208127.CDS.5833 or g.208127.CDS.1721 or g.208127.CDS.5843 or g.208127.CDS.5619 or g.208127.CDS.3599 or g.208127.CDS.1132 or g.208127.CDS.3728 or g.208127.CDS.4948 or g.208127.CDS.4038 or g.208127.CDS.5255 or g.208127.CDS.4113 or g.208127.CDS.5456 or g.208127.CDS.377 or g.208127.CDS.4999 or g.208127.CDS.2927 or g.208127.CDS.5806 or g.208127.CDS.5198 or g.208127.CDS.1501 or g.208127.CDS.4144 or g.208127.CDS.1968 or g.208127.CDS.3026 or g.208127.CDS.4485 or g.208127.CDS.5315 or g.208127.CDS.4033 or g.208127.CDS.1092.
- (R)-3-Hydroxytetradecanoyl-[acyl-carrier protein] -> H2O + trans-Tetradec-2-enoyl-[acyl-carrier protein] in the cytosol. 3-hydroxyacyl-[acyl-carrier-protein] dehydratase (n-C14:0) (EC 4.2.1.59), encoded by g.208127.CDS.2518.
- H+ + NADH + trans-Tetradec-2-enoyl-[acyl-carrier protein] -> Myristoyl-ACP (n-C14:0ACP) + NAD+ in the cytosol. enoyl-[acyl-carrier-protein] reductase (NADH) (n-C14:0) (EC 1.3.1.9), encoded by g.208127.CDS.186 or g.208127.CDS.5371.
- H+ + Malonyl-[acyl-carrier protein] + Myristoyl-ACP (n-C14:0ACP) -> 3-Oxohexadecanoyl-[acyl-carrier protein] + acyl carrier protein + CO2 in the cytosol. 3-oxoacyl-[acyl-carrier-protein] synthase (n-C16:0) (EC 2.3.1.41), encoded by g.208127.CDS.1027 and g.208127.CDS.1468.
- 3-Oxohexadecanoyl-[acyl-carrier protein] + H+ + NADPH <-> R-3-hydroxypalmitoyl-[acyl-carrier protein] + NADP+ in the cytosol. 3-oxoacyl-[acyl-carrier-protein] reductase (n-C16:0) (EC 1.1.1.100), encoded by g.208127.CDS.4144 or g.208127.CDS.3026 or g.208127.CDS.1968 or g.208127.CDS.1501 or g.208127.CDS.4485 or g.208127.CDS.4033 or g.208127.CDS.5315 or g.208127.CDS.1092 or g.208127.CDS.5456 or g.208127.CDS.377 or g.208127.CDS.4999 or g.208127.CDS.2927 or g.208127.CDS.4948 or g.208127.CDS.4038 or g.208127.CDS.5255 or g.208127.CDS.4113 or g.208127.CDS.5198 or g.208127.CDS.5806 or g.208127.CDS.5619 or g.208127.CDS.1721 or g.208127.CDS.5843 or g.208127.CDS.1132 or g.208127.CDS.3728 or g.208127.CDS.3599 or g.208127.CDS.1268 or g.208127.CDS.3129 or g.208127.CDS.1771 or g.208127.CDS.2528 or g.208127.CDS.5833 or g.208127.CDS.763 or g.208127.CDS.3345.
- R-3-hydroxypalmitoyl-[acyl-carrier protein] -> H2O + trans-Hexadec-2-enoyl-[acyl-carrier protein] in the cytosol. 3-hydroxyacyl-[acyl-carrier-protein] dehydratase (n-C16:0) (EC 4.2.1.59), encoded by g.208127.CDS.2518.
- H+ + NADH + trans-Hexadec-2-enoyl-[acyl-carrier protein] -> NAD+ + Palmitoyl-ACP (n-C16:0ACP) in the cytosol. enoyl-[acyl-carrier-protein] reductase (NADH) (n-C16:0) (EC 1.3.1.9), encoded by g.208127.CDS.186 or g.208127.CDS.5371.
- H+ + Malonyl-[acyl-carrier protein] + Palmitoyl-ACP (n-C16:0ACP) -> 3-Oxooctadecanoyl-[acyl-carrier protein] + acyl carrier protein + CO2 in the cytosol. 3-oxoacyl-[acyl-carrier-protein] synthase (n-C18:0) (EC 2.3.1.41), encoded by g.208127.CDS.1468 and g.208127.CDS.1027.
- 3-Oxooctadecanoyl-[acyl-carrier protein] + H+ + NADPH <-> (R)-3-Hydroxyoctadecanoyl-[acyl-carrier protein] + NADP+ in the cytosol. 3-oxoacyl-[acyl-carrier-protein] reductase (n-C18:0) (EC 1.1.1.100), encoded by g.208127.CDS.1771 or g.208127.CDS.5833 or g.208127.CDS.2528 or g.208127.CDS.3345 or g.208127.CDS.763 or g.208127.CDS.1268 or g.208127.CDS.3129 or g.208127.CDS.1132 or g.208127.CDS.3728 or g.208127.CDS.3599 or g.208127.CDS.5619 or g.208127.CDS.5843 or g.208127.CDS.1721 or g.208127.CDS.5198 or g.208127.CDS.5806 or g.208127.CDS.2927 or g.208127.CDS.4999 or g.208127.CDS.377 or g.208127.CDS.5456 or g.208127.CDS.5255 or g.208127.CDS.4113 or g.208127.CDS.4948 or g.208127.CDS.4038 or g.208127.CDS.1092 or g.208127.CDS.4485 or g.208127.CDS.5315 or g.208127.CDS.4033 or g.208127.CDS.3026 or g.208127.CDS.1968 or g.208127.CDS.4144 or g.208127.CDS.1501.
- (R)-3-Hydroxyoctadecanoyl-[acyl-carrier protein] -> H2O + trans-octadec-2-enoyl-[acyl-carrier protein] in the cytosol. 3-hydroxyacyl-[acyl-carrier-protein] dehydratase (n-C18:0) (EC 4.2.1.59), encoded by g.208127.CDS.2518.
- H+ + NADH + trans-octadec-2-enoyl-[acyl-carrier protein] -> NAD+ + Octadecanoyl-ACP (n-C18:0ACP) in the cytosol. enoyl-[acyl-carrier-protein] reductase (NADH) (n-C18:0) (EC 1.3.1.9), encoded by g.208127.CDS.186 or g.208127.CDS.5371.
- H+ + NADPH + trans-octadec-2-enoyl-[acyl-carrier protein] -> NADP+ + Octadecanoyl-ACP (n-C18:0ACP) in the cytosol. enoyl-[acyl-carrier-protein] reductase (NADPH) (n-C18:0) (EC 1.3.1.10), encoded by g.208127.CDS.918 or g.208127.CDS.3467.
- H+ + NADPH + trans-Hexadec-2-enoyl-[acyl-carrier protein] -> NADP+ + Palmitoyl-ACP (n-C16:0ACP) in the cytosol. enoyl-[acyl-carrier-protein] reductase (NADPH) (n-C16:0) (EC 1.3.1.10), encoded by g.208127.CDS.918 or g.208127.CDS.3467.
- H+ + NADPH + trans-Tetradec-2-enoyl-[acyl-carrier protein] -> Myristoyl-ACP (n-C14:0ACP) + NADP+ in the cytosol. enoyl-[acyl-carrier-protein] reductase (NADPH) (n-C14:0) (EC 1.3.1.10), encoded by g.208127.CDS.918 or g.208127.CDS.3467.
- H+ + NADPH + trans-Dodec-2-enoyl-[acyl-carrier protein] -> Dodecanoyl-ACP (n-C12:0ACP) + NADP+ in the cytosol. enoyl-[acyl-carrier-protein] reductase (NADPH) (n-C12:0) (EC 1.3.1.10), encoded by g.208127.CDS.3467 or g.208127.CDS.918.
- H+ + NADPH + trans-Dec-2-enoyl-[acyl-carrier protein] -> Decanoyl-ACP (n-C10:0ACP) + NADP+ in the cytosol. enoyl-[acyl-carrier-protein] reductase (NADPH) (n-C10:0) (EC 1.3.1.10), encoded by g.208127.CDS.3467 or g.208127.CDS.918.
- H+ + NADPH + trans-Oct-2-enoyl-[acyl-carrier protein] -> NADP+ + Octanoyl-ACP (n-C8:0ACP) in the cytosol. enoyl-[acyl-carrier-protein] reductase (NADPH) (n-C8:0) (EC 1.3.1.10), encoded by g.208127.CDS.918 or g.208127.CDS.3467.
- H+ + NADPH + trans-Hex-2-enoyl-[acyl-carrier protein] -> Hexanoyl-ACP (n-C6:0ACP) + NADP+ in the cytosol. enoyl-[acyl-carrier-protein] reductase (NADPH) (n-C6:0) (EC 1.3.1.10), encoded by g.208127.CDS.3467 or g.208127.CDS.918.
- But-2-enoyl-[acyl-carrier protein] + H+ + NADPH -> Butyryl-ACP (n-C4:0ACP) + NADP+ in the cytosol. enoyl-[acyl-carrier-protein] reductase (NADPH) (n-C4:0) (EC 1.3.1.10), encoded by g.208127.CDS.3467 or g.208127.CDS.918.